# Cyanoamino acid metabolism - Prochlorococcus marinus NATL2A
KEGG pathway pmn00460
Organism: Prochlorococcus marinus NATL2A (Prokaryotes > Bacteria > Cyanobacteriota > Prochlorococcus)
The steps and any description are KEGG's general ones. This genome's genes are matched to them by orthology.
Class: Metabolism > Metabolism of other amino acids

Reactions
- L-Asparagine => L-Aspartate. L-Asparagine + H2O <=> L-Aspartate + Ammonia (R00485, EC 3.5.1.1). Catalysed by L-asparaginase: PMN2A_0222.
- Dhurrin => (S)-4-Hydroxymandelonitrile. Dhurrin + H2O <=> (S)-4-Hydroxymandelonitrile + beta-D-Glucose (R10035, EC 3.2.1.21). Catalysed by beta-glucosidase: PMN2A_1481.
- Glycine <=> L-Serine. 5,10-Methylenetetrahydrofolate + Glycine + H2O <=> Tetrahydrofolate + L-Serine (R00945, EC 2.1.2.1). Catalysed by glycine hydroxymethyltransferase: PMN2A_1624.
- Prunasin => Mandelonitrile. Prunasin + H2O <=> Mandelonitrile + D-Glucose (R02558, EC 3.2.1.21). Catalysed by beta-glucosidase: PMN2A_1481.
- Amygdalin => Prunasin. Prunasin + D-Glucose <=> Amygdalin + H2O (R02985, EC 3.2.1.21). Catalysed by beta-glucosidase: PMN2A_1481.
- Lotaustralin => (2R)-2-Hydroxy-2-methylbutanenitrile. Lotaustralin + H2O <=> (2R)-2-Hydroxy-2-methylbutanenitrile + beta-D-Glucose (R10039, EC 3.2.1.21). Catalysed by beta-glucosidase: PMN2A_1481.
- Linamarin => Acetone cyanohydrin. Linamarin + H2O <=> Acetone cyanohydrin + beta-D-Glucose (R10040, EC 3.2.1.21). Catalysed by beta-glucosidase: PMN2A_1481.
